Exchange and demand reactions in Listeria monocytogenes EGD
Subsystem of Listeria monocytogenes EGD-e (ModelSEED/ProjectNotebooks), a genome-scale metabolic model of Listeria monocytogenes EGD. It holds 137 reactions.

Boundary reactions, extracellular space, both ways: N-Acetyl-D-glucosamine; Ala-Gln; Riboflavin; NH3; Carnitine; Amylotriose; D-Lyxitol; Glycerol; Maltohexaose; L-methionine R-oxide; Sulfate; XAN; L-alanylglycine; CO2; Spermidine; Ursin; crotonobetaine; Gly-Phe; L-Alanine; D-Glucosamine phosphate; Maltose; Molybdate; CMP; Tetrathionate; Ala-Leu; Ferrichrome; BET; L-Arabinose; GMP; Dextrin; BIOT; gly-asn-L; Sorbitol; H2S2O3; gly-glu-L; Urate; Hg2+; Arsenite; Guanosine; L-Lysine; Inosine; Uracil; Gentiobiose; K+; D-Mannitol; L-Arginine; Vitamin B12r; met-L-ala-L; Phosphate; (S)(+)-Allantoin_C4H6N4O3; Thymidine; Nitrite; Palatinose; Uridine; O2; L-Methionine S-oxide; L-Methionine; Adenosine; Urea; L-Proline; Arsenate; (S)-2-Aminobutanoate; L-Cysteine; Putrescine; Gly-Leu; Glycine; Thiamin; 2'-Cytidylic acid; Guanine; Aminoethanol; Cl-; L-Glutamine; Ornithine; D-Mannosamine; fe3; Cys-Gly; Ethylamine; Cytosine; Formate; H2O; gly-pro-L; beta-Methylglucoside; CELB; Salicin; Butyro-betaine; Gly-Tyr; Zn2+; L-Asparagine; D-Serine; GLUM; D-Chondrosamine; ala-L-glu-L; Cu2+; Choline sulfate; Xanthosine; ARSENOBETAINE; L-Glutamate; L-Tyrosine; Mg; Co2+; Cytidine; D-Mannose; Cd2+; Ala-His; AMP; TRHL; D-Fructose; UMP; ala-L-Thr-L; 4-Hydroxy-benzylalcohol; ala-L-asp-L; D-Glucose; Pb; GABA; Gly-Gln; Na+; Choline; Gly-Met; Ca2+; HYXN; D-Alanine; Dulcose; Fe2+; 5-Methylthio-D-ribose; N-Acetyl-D-mannosamine; Cbl; Xylitol; Gly-Cys; D-Psicose; H+; dTMP; gly-asp-L; Mn2+; D-Methionine; L-Serine; Vitamin B12.

Boundary reactions, cytosol, both ways: Biomass.